# Valine, leucine and isoleucine biosynthesis - Methylorubrum extorquens PA1
KEGG pathway mex00290
Organism: Methylorubrum extorquens PA1 (Prokaryotes > Bacteria > Alphaproteobacteria > Methylorubrum)
Genes are placed on KEGG's reference pathway by orthology. The organism may not use every step.
Class: Metabolism > Amino acid metabolism

Valine/isoleucine biosynthesis, pyruvate => valine / 2-oxobutanoate => isoleucine (module M00019, complete in this genome):
1) Pyruvate => (S)-2-Acetolactate. (S)-2-Acetolactate + CO2 <=> 2 Pyruvate (R00226, EC 2.2.1.6). Catalysed by acetolactate synthase I/II/III large subunit: Mext_4600, Mext_4864; acetolactate synthase I/III small subunit: Mext_4866.
2) (S)-2-Acetolactate <=> 3-Hydroxy-3-methyl-2-oxobutanoic acid (R05071, EC 1.1.1.86). Catalysed by ketol-acid reductoisomerase: Mext_0285.
3) 3-Hydroxy-3-methyl-2-oxobutanoic acid <=> (R)-2,3-Dihydroxy-3-methylbutanoate. (R)-2,3-Dihydroxy-3-methylbutanoate + NADP+ <=> 3-Hydroxy-3-methyl-2-oxobutanoic acid + NADPH + H+ (R04440, EC 1.1.1.86). Catalysed by ketol-acid reductoisomerase: Mext_0285.
Alternative to steps 2-3: (S)-2-Acetolactate => (R)-2,3-Dihydroxy-3-methylbutanoate. (R)-2,3-Dihydroxy-3-methylbutanoate + NADP+ <=> (S)-2-Acetolactate + NADPH + H+ (R04439, EC 1.1.1.86). Catalysed by ketol-acid reductoisomerase: Mext_0285.
4) (R)-2,3-Dihydroxy-3-methylbutanoate => 3-Methyl-2-oxobutanoic acid. (R)-2,3-Dihydroxy-3-methylbutanoate <=> 3-Methyl-2-oxobutanoic acid + H2O (R04441, EC 4.2.1.9). Catalysed by dihydroxy-acid dehydratase: Mext_2675, Mext_1954.
5) 3-Methyl-2-oxobutanoic acid => L-Valine. L-Valine + 2-Oxoglutarate <=> 3-Methyl-2-oxobutanoic acid + L-Glutamate (R01214, EC 2.6.1.42). Catalysed by branched-chain amino acid aminotransferase: Mext_3905, Mext_2587, Mext_4602.
6) New starting compound: 2-Oxobutanoate => (S)-2-Aceto-2-hydroxybutanoate. Pyruvate + 2-Oxobutanoate <=> (S)-2-Aceto-2-hydroxybutanoate + CO2 (R08648, EC 2.2.1.6). Catalysed by acetolactate synthase I/II/III large subunit: Mext_4600, Mext_4864; acetolactate synthase I/III small subunit: Mext_4866.
7) (S)-2-Aceto-2-hydroxybutanoate <=> (R)-3-Hydroxy-3-methyl-2-oxopentanoate (R05069, EC 1.1.1.86). Catalysed by ketol-acid reductoisomerase: Mext_0285.
8) (R)-3-Hydroxy-3-methyl-2-oxopentanoate <=> (R)-2,3-Dihydroxy-3-methylpentanoate. (R)-2,3-Dihydroxy-3-methylpentanoate + NADP+ <=> (R)-3-Hydroxy-3-methyl-2-oxopentanoate + NADPH + H+ (R05068, EC 1.1.1.86). Catalysed by ketol-acid reductoisomerase: Mext_0285.
9) (R)-2,3-Dihydroxy-3-methylpentanoate => (S)-3-Methyl-2-oxopentanoic acid. (R)-2,3-Dihydroxy-3-methylpentanoate <=> (S)-3-Methyl-2-oxopentanoic acid + H2O (R05070, EC 4.2.1.9). Catalysed by dihydroxy-acid dehydratase: Mext_2675, Mext_1954.
10) (S)-3-Methyl-2-oxopentanoic acid => L-Isoleucine. L-Isoleucine + 2-Oxoglutarate <=> (S)-3-Methyl-2-oxopentanoic acid + L-Glutamate (R02199, EC 2.6.1.42). Catalysed by branched-chain amino acid aminotransferase: Mext_3905, Mext_2587, Mext_4602.

Leucine biosynthesis, 2-oxoisovalerate => 2-oxoisocaproate (module M00432, complete in this genome):
1) 3-Methyl-2-oxobutanoic acid + Acetyl-CoA => alpha-Isopropylmalate. alpha-Isopropylmalate + CoA <=> Acetyl-CoA + 3-Methyl-2-oxobutanoic acid + H2O (R01213, EC 2.3.3.13). Catalysed by 2-isopropylmalate synthase: Mext_2674.
2) alpha-Isopropylmalate <=> (2R,3S)-3-Isopropylmalate. alpha-Isopropylmalate <=> 2-Isopropylmaleate + H2O (R03968, EC 4.2.1.33). Catalysed by 3-isopropylmalate/(R)-2-methylmalate dehydratase large subunit: Mext_4355; 3-isopropylmalate/(R)-2-methylmalate dehydratase small subunit: Mext_0296. Then: (2R,3S)-3-Isopropylmalate <=> 2-Isopropylmaleate + H2O (R04001, EC 4.2.1.33). Catalysed by 3-isopropylmalate/(R)-2-methylmalate dehydratase large subunit: Mext_4355; 3-isopropylmalate/(R)-2-methylmalate dehydratase small subunit: Mext_0296.
3) (2R,3S)-3-Isopropylmalate => 4-Methyl-2-oxopentanoate. (2R,3S)-3-Isopropylmalate + NAD+ <=> (2S)-2-Isopropyl-3-oxosuccinate + NADH + H+ (R04426, EC 1.1.1.85). Catalysed by 3-isopropylmalate dehydrogenase: Mext_2524. Then: 4-Methyl-2-oxopentanoate + CO2 <=> (2S)-2-Isopropyl-3-oxosuccinate (R01652). Non-enzymatic.

Isoleucine biosynthesis, pyruvate => 2-oxobutanoate (module M00535, partly present):
1) Pyruvate => (R)-2-Methylmalate. Reaction R07399. No gene is listed for this step.
2) (R)-2-Methylmalate => 2-Methylmaleate. (R)-2-Methylmalate <=> 2-Methylmaleate + H2O (R03896, EC 4.2.1.35). Catalysed by 3-isopropylmalate/(R)-2-methylmalate dehydratase large subunit: Mext_4355; 3-isopropylmalate/(R)-2-methylmalate dehydratase small subunit: Mext_0296.
3) 2-Methylmaleate => D-erythro-3-Methylmalate. 2-Methylmaleate + H2O <=> D-erythro-3-Methylmalate (R03898, EC 4.2.1.35). Catalysed by 3-isopropylmalate/(R)-2-methylmalate dehydratase large subunit: Mext_4355; 3-isopropylmalate/(R)-2-methylmalate dehydratase small subunit: Mext_0296.
4) D-erythro-3-Methylmalate => 2-Oxobutanoate. 2-Oxobutanoate + CO2 + NADH + H+ <=> D-erythro-3-Methylmalate + NAD+ (R00994, EC 1.1.1.85). Catalysed by 3-isopropylmalate dehydrogenase: Mext_2524.

Further reactions:
L-Threonine => 2-Oxobutanoate. L-Threonine <=> 2-Oxobutanoate + Ammonia (R00996, EC 4.3.1.19). Catalysed by threonine dehydratase: Mext_3032.
L-Leucine <=> 4-Methyl-2-oxopentanoate. L-Leucine + 2-Oxoglutarate <=> 4-Methyl-2-oxopentanoate + L-Glutamate (R01090, EC 2.6.1.42). Catalysed by branched-chain amino acid aminotransferase: Mext_3905, Mext_2587, Mext_4602.

Modules complete in this genome:
Valine/isoleucine biosynthesis, pyruvate => valine / 2-oxobutanoate => isoleucine (M00019)
Isoleucine biosynthesis, threonine => 2-oxobutanoate => isoleucine (M00570)
Leucine biosynthesis, 2-oxoisovalerate => 2-oxoisocaproate (M00432)
